AGORA 1.03 Staphylococcus xylosus NJ: Inositol phosphate metabolism
Organism: Staphylococcus xylosus NJ
3 reactions and 1 gene.

- Water + 1D-myo-inositol 1-phosphate(2-) → myo-inositol + hydrogenphosphate in the cytosol. Myo-Inositol 1-Phosphatase (EC 3.1.3.25), encoded by g.31520.CDS.2198.
- Water + 1D-myo-inositol 3-phosphate(2-) → myo-inositol + hydrogenphosphate in the cytosol. Myo-Inositol 3-Phosphatase (EC 3.1.3.25), encoded by g.31520.CDS.2198.
- Water + 1D-myo-inositol 4-phosphate(2-) → myo-inositol + hydrogenphosphate in the cytosol. Myo-Inositol 4-Phosphatase (EC 3.1.3.25), encoded by g.31520.CDS.2198.